One subsystem of AGORA2 Streptococcus agalactiae MRI Z1 012, a genome-scale metabolic model of Streptococcus agalactiae MRI Z1 012, version 2.01: 13 reactions and 15 genes.

1. 3,4-Dihydroxy-2-butanone-4-phosphate synthase, EC 4.1.99.12
   D-ribulose 5-phosphate(2-) => 3,4-dihydroxy-2-butanone 4-phosphate + Formate + H+  (cytosol)
   Genes: 1154863.3.1418_6.peg

2. riboflavin synthase, EC 2.5.1.9
   4-(1-D-Ribitylamino)-5-aminouracil + 3,4-dihydroxy-2-butanone 4-phosphate => 6,7-Dimethyl-8-(1-D-ribityl)lumazine + 2 H2O + phosphate  (cytosol)
   Genes: 1154863.3.1417_8.peg

3. riboflavin synthase, EC 2.5.1.9
   2 6,7-Dimethyl-8-(1-D-ribityl)lumazine => 4-(1-D-Ribitylamino)-5-aminouracil + Riboflavin  (cytosol)
   Genes: 1154863.3.1419_10.peg

4. Riboflavin Kinase, EC 2.7.1.26
   ATP + Riboflavin => ADP + FMN + H+  (cytosol)
   Genes: 1154863.3.1177_19_17.peg

5. FMN Adenylyltransferase, EC 2.7.7.2
   ATP + FMN + H+ => FAD + Diphosphate  (cytosol)
   Genes: 1154863.3.1177_19_17.peg

6. FMN reductase, EC 1.5.1.29
   FMN + H+ + NADH => Reduced FMN + NAD+  (cytosol)
   Genes: QOR44_RS05405 or WP_000673645.1

7. diaminohydroxyphosphoribosylaminopryrimidine deaminase (25drapp), EC 3.5.4.26
   2,5-Diamino-6-(ribosylamino)-4-(3H)-pyrimidinone 5-phosphate + H2O + H+ => 5-Amino-6-(5-phosphoribosylamino)uracil + Ammonium  (cytosol)
   Genes: 1154863.3.1420_2_5.peg

8. 5-amino-6-(5-phosphoribosylamino)uracil reductase, EC 1.1.1.193
   5-Amino-6-(5-phosphoribosylamino)uracil + H+ + NADPH => 5-Amino-6-(5-phosphoribitylamino)uracil + NADP+  (cytosol)
   Genes: 1154863.3.1420_2_5.peg

9. pyrimidine phosphatase, EC 3.1.3.-
   5-Amino-6-(5-phosphoribitylamino)uracil + H2O => 4-(1-D-Ribitylamino)-5-aminouracil + phosphate  (cytosol)

10. GTP cyclohydrolase II, EC 3.5.4.25
   GTP + 3 H2O => 2,5-Diamino-6-hydroxy-4-(5-phosphoribosylamino)-pyrimidine + Formate + 2 H+ + Diphosphate  (cytosol)
   Genes: 1154863.3.1418_6.peg

11. diaminohydroxyphosphoribosylaminopyrimidine deaminase, EC 3.5.4.26
   2,5-Diamino-6-hydroxy-4-(5-phosphoribosylamino)-pyrimidine + H2O + H+ => 5-Amino-6-(5-phosphoribosylamino)uracil + Ammonium  (cytosol)
   Genes: SAG0139_RS114235 and SAG0139_RS114235

12. GTP diphosphokinase, EC 2.7.6.5
   ATP + GTP => AMP + Guanosine 3-diphosphate 5-triphosphate + H+  (cytosol)
   Genes: SAG0139_RS112895 or (WP_000061344.1 or WP_000449636.1 or SAG0139_RS120570 or WP_000237875.1 or SAG0139_RS116655)

13. 5-Nucleotidase (dTMP), EC 3.1.3.35, 3.1.3.5, 3.1.3.89
   H2O + NMN => phosphate + N-Ribosylnicotinamide  (cytosol)
   Genes: SAG0139_RS120590

Genes: 1154863.3.1420_2_5.peg, 1154863.3.1418_6.peg, SAG0139_RS114235, 1154863.3.1177_19_17.peg, QOR44_RS05405, WP_000673645.1, SAG0139_RS112895, WP_000061344.1, WP_000449636.1, SAG0139_RS120570, WP_000237875.1, SAG0139_RS116655, SAG0139_RS120590, 1154863.3.1417_8.peg, 1154863.3.1419_10.peg

Subsystem: Vitamin B2 metabolism